291644.0 (lanl/friendlyNets): Fatty acid biosynthesis
Organism: Bacteroides salyersiae
36 reactions and 18 genes.
The model file names no subsystems; reactions are grouped by the subsystem or pathway that their identifiers have in BiGG, VMH, KEGG or MetaCyc, so a group may be only a fragment of its pathway.

reaction | equation | compartment | EC | gene rule | PMID
rxn05334_c0: (3R)-3-Hydroxybutanoyl-[acyl-carrier-protein] hydro-lyase | (R)-3-Hydroxyoctanoyl-[acyl-carrier protein] <-> (2E)-Octenoyl-[acp] + H2O | cytosol | 2.3.1.85, 2.3.1.86, 4.2.1.58 | WP_221657034.1 | -
rxn05325_c0: Octanoyl-[acyl-carrier protein]:malonyl-CoA C-acyltransferase(decarboxylating, oxoacyl- and enoyl-reducing) | NADH + H+ + (2E)-Octenoyl-[acp] -> NAD + Octanoyl-ACP | cytosol | 1.3.1.9, 2.3.1.86 | RB604_RS08760 | -
rxn08438_c0: fatty-acyl-ACP hydrolase | Octanoyl-ACP + H2O -> octanoate + H+ + ACP | cytosol | 3.1.2.-, 3.1.2.14 | RB604_RS21175 | -
rxn05458_c0: [Acyl-carrier-protein] acetyltransferase | hexadecanoyl-acp + CoA + H+ <-> Palmitoyl-CoA + ACP | cytosol | - | fabD | -
rxn05465_c0: Malonyl-CoA:[acyl-carrier-protein] S-malonyltransferase | H+ + Malonyl-CoA + ACP <-> CoA + Malonyl-acyl-carrierprotein- | cytosol | 2.3.1.39, 2.3.1.85, 2.3.1.86 | RB604_RS04975 or fabD | -
rxn05346_c0: butyryl-[acyl-carrier protein]:malonyl-[acyl-carrier-protein] C-acyltransferase (decarboxylating) | Butyryl-ACP + Malonyl-acyl-carrierprotein- -> 3-Oxohexanoyl-[acp] + CO2 + ACP | cytosol | 2.3.1.179, 2.3.1.180, 2.3.1.41 | fabF | -
rxn05337_c0: (3R)-3-Hydroxyhexanoyl-[acyl-carrier-protein]:NADP+ oxidoreductase | D-3-Hydroxyhexanoyl-[acp] + NADP <-> NADPH + 3-Oxohexanoyl-[acp] | cytosol | 1.1.1.100, 2.3.1.85, 2.3.1.86 | WP_005931580.1 or fabG | -
rxn05349_c0: acetyl-CoA:[acyl-carrier-protein] S-acetyltransferase | Acetyl-CoA + ACP <-> CoA + Acetyl-ACP | cytosol | 2.3.1.179, 2.3.1.180, 2.3.1.38 | RB604_RS04975 | -
rxn05347_c0: Acyl-[acyl-carrier-protein]:malonyl-[acyl-carrier-protein] C-acyltransferase (decarboxylating) | Acetyl-ACP + Malonyl-acyl-carrierprotein- -> CO2 + Acetoacetyl-ACP + ACP | cytosol | 2.3.1.179, 2.3.1.180, 2.3.1.41 | fabF | -
rxn05339_c0: (3R)-3-Hydroxybutanoyl-[acyl-carrier protein]:NADP+ oxidoreductase | NADP + (R)-3-Hydroxybutanoyl-[acyl-carrier protein] <-> NADPH + Acetoacetyl-ACP | cytosol | 1.1.1.100, 2.3.1.85, 2.3.1.86 | WP_005931580.1 or fabG | -
rxn05350_c0: hexanoyl-[acyl-carrier protein]:malonyl-[acyl-carrier-protein] C-acyltransferase (decarboxylating) | Hexanoyl-ACP + H+ + Malonyl-acyl-carrierprotein- -> 3-oxooctanoyl-acp + CO2 + ACP | cytosol | 2.3.1.179, 2.3.1.180, 2.3.1.41 | fabF | -
rxn05341_c0: (3R)-3-Hydroxyoctanoyl-[acyl-carrier-protein]:NADP+ oxidoreductase | NADP + (R)-3-Hydroxyoctanoyl-[acyl-carrier protein] <-> NADPH + H+ + 3-oxooctanoyl-acp | cytosol | 1.1.1.100, 2.3.1.85, 2.3.1.86 | WP_005931580.1 or fabG | -
rxn08766_c0: FabH | Acetyl-CoA + Malonyl-acyl-carrierprotein- -> Acetoacetyl-ACP + CoA + CO2 | cytosol | 2.3.1.180 | RB604_RS01500 | -
rxn05348_c0: Decanoyl-[acyl-carrier protein]:malonyl-[acyl-carrier-protein] C-acyltransferase (decarboxylating) | Decanoyl-ACP + Malonyl-acyl-carrierprotein- -> 3-oxododecanoyl-acp + CO2 + ACP | cytosol | 2.3.1.179, 2.3.1.180, 2.3.1.41 | fabF | -
rxn05340_c0: (3R)-3-Hydroxydodecanoyl-[acyl-carrier-protein]:NADP+ oxidoreductase | D-3-Hydroxydodecanoyl-[acp] + NADP <-> NADPH + 3-oxododecanoyl-acp | cytosol | 1.1.1.100, 2.3.1.85, 2.3.1.86 | WP_005931580.1 or fabG | -
rxn05345_c0: dodecanoyl-[acyl-carrier-protein]:malonyl-[acyl-carrier-protein] C-acyltransferase (decarboxylating) | Dodecanoyl-ACP + Malonyl-acyl-carrierprotein- -> 3-oxotetradecanoyl-acp + CO2 + ACP | cytosol | 2.3.1.179, 2.3.1.180, 2.3.1.41 | fabF | -
rxn05342_c0: (3R)-3-Hydroxytetradecanoyl-[acyl-carrier-protein]:NADP+ oxidoreductase | NADP + HMA <-> NADPH + 3-oxotetradecanoyl-acp | cytosol | 1.1.1.100, 2.3.1.85, 2.3.1.86 | WP_005931580.1 or fabG | -
rxn05344_c0: Tetradecanoyl-[acyl-carrier protein]:malonyl-[acyl-carrier-protein] C-acyltransferase (decarboxylating) | Myristoyl-ACP + Malonyl-acyl-carrierprotein- -> CO2 + 3-oxohexadecanoyl-acp + ACP | cytosol | 2.3.1.179, 2.3.1.180, 2.3.1.41 | fabF | -
rxn05336_c0: (3R)-3-Hydroxypalmitoyl-[acyl-carrier-protein]:NADP+ oxidoreductase | R-3-hydroxypalmitoyl-acyl-carrierprotein- + NADP <-> 3-oxohexadecanoyl-acp + NADPH | cytosol | 1.1.1.100, 2.3.1.85, 2.3.1.86 | WP_005931580.1 or fabG | -
rxn05343_c0: Octanoyl-[acyl-carrier protein]:malonyl-[acyl-carrier-protein] C-acyltransferase (decarboxylating) | Octanoyl-ACP + Malonyl-acyl-carrierprotein- -> CO2 + 3-oxodecanoyl-acp + ACP | cytosol | 2.3.1.179, 2.3.1.180, 2.3.1.41 | fabF | -
rxn05338_c0: (3R)-3-Hydroxydecanoyl-[acyl-carrier-protein]:NADP+ oxidoreductase | (R)-3-Hydroxydecanoyl-[acyl-carrier protein] + NADP <-> 3-oxodecanoyl-acp + NADPH + H+ | cytosol | 1.1.1.100, 2.3.1.85, 2.3.1.86 | WP_005931580.1 or fabG | -
rxn05329_c0: (3R)-3-Hydroxybutanoyl-[acyl-carrier-protein] hydro-lyase | (R)-3-Hydroxybutanoyl-[acyl-carrier protein] <-> But-2-enoyl-[acyl-carrier protein] + H2O | cytosol | 4.2.1.58 | WP_221657034.1 | -
rxn05322_c0: Butyryl-[acyl-carrier protein]:malonyl-CoA C-acyltransferase(decarboxylating, oxoacyl- and enoyl-reducing) | NADH + 2 H+ + But-2-enoyl-[acyl-carrier protein] -> NAD + Butyryl-ACP | cytosol | 1.3.1.9, 2.3.1.86 | RB604_RS08760 | -
rxn05327_c0: Decanoyl-[acyl-carrier protein]:malonyl-CoA C-acyltransferase(decarboxylating, oxoacyl- and enoyl-reducing) | (2E)-Decenoyl-[acp] + NADH + 2 H+ -> NAD + Decanoyl-ACP | cytosol | 1.3.1.9, 2.3.1.86 | RB604_RS08760 | -
rxn08433_c0: fatty-acyl-ACP hydrolase | H2O + Decanoyl-ACP -> Decanoate + H+ + ACP | cytosol | 3.1.2.-, 3.1.2.14 | RB604_RS21175 | -
rxn05330_c0: (3R)-3-Hydroxybutanoyl-[acyl-carrier-protein] hydro-lyase | D-3-Hydroxyhexanoyl-[acp] <-> (2E)-Hexenoyl-[acp] + H2O | cytosol | 2.3.1.85, 2.3.1.86, 4.2.1.58 | WP_221657034.1 | -
rxn05326_c0: Hexanoyl-[acyl-carrier protein]:malonyl-CoA C-acyltransferase(decarboxylating, oxoacyl- and enoyl-reducing) | NADH + H+ + (2E)-Hexenoyl-[acp] -> NAD + Hexanoyl-ACP | cytosol | 1.3.1.9, 2.3.1.86 | RB604_RS08760 | -
rxn05331_c0: (3R)-3-Hydroxybutanoyl-[acyl-carrier-protein] hydro-lyase | D-3-Hydroxydodecanoyl-[acp] <-> H2O + (2E)-Dodecenoyl-[acp] | cytosol | 2.3.1.85, 2.3.1.86, 4.2.1.58 | WP_221657034.1 | -
rxn05324_c0: Dodecanoyl-[acyl-carrier protein]:malonyl-CoA C-acyltransferase(decarboxylating, oxoacyl- and enoyl-reducing) | (2E)-Dodecenoyl-[acp] + NADH + 2 H+ -> Dodecanoyl-ACP + NAD | cytosol | 1.3.1.9, 2.3.1.86 | RB604_RS08760 | -
rxn06556_c0: Dodecanoyl-[acyl-carrier-protein] hydrolase | H2O + Dodecanoyl-ACP -> ddca + H+ + ACP | cytosol | 3.1.2.14, 3.1.2.21 | RB604_RS21175 | -
rxn00533_c0: Acetyl-CoA:carbon-dioxide ligase (ADP-forming) | ATP + Acetyl-CoA + H2CO3 -> ADP + Phosphate + H+ + Malonyl-CoA | cytosol | 6.4.1.2 | WP_025819790.1 or WP_005929784.1 or RB604_RS20325 or RB604_RS14285 or WP_025819790.1 | -
rxn05323_c0: Tetradecanoyl-[acyl-carrier protein]:malonyl-CoA C-acyltransferase(decarboxylating, oxoacyl- and enoyl-reducing) | (2E)-Tetradecenoyl-[acp] + NADH + 2 H+ -> NAD + Myristoyl-ACP | cytosol | 1.3.1.9, 2.3.1.86 | RB604_RS08760 | -
rxn05332_c0: (3R)-3-Hydroxypalmitoyl-[acyl-carrier-protein] hydro-lyase | R-3-hydroxypalmitoyl-acyl-carrierprotein- <-> H2O + (2E)-Hexadecenoyl-[acp] | cytosol | 2.3.1.85, 2.3.1.86, 4.2.1.61 | WP_221657034.1 | -
rxn05328_c0: Hexadecanoyl-[acyl-carrier protein]:malonyl-CoA C-acyltransferase(decarboxylating, oxoacyl- and enoyl-reducing) | (2E)-Hexadecenoyl-[acp] + NADH + H+ -> NAD + hexadecanoyl-acp | cytosol | 1.3.1.9, 2.3.1.86 | RB604_RS08760 | -
rxn06033_c0: Oleoyl-[acyl-carrier-protein] hydrolase | H2O + hexadecanoyl-acp -> Palmitate + ACP | cytosol | 2.3.1.85, 3.1.2.14 | RB604_RS21175 | -
rxn00947_c0: Palmitate:CoA ligase (AMP-forming) | ATP + CoA + Palmitate -> PPi + AMP + H+ + Palmitoyl-CoA | cytosol | 6.2.1.3 | WP_007479085.1 or WP_224203538.1 or RB604_RS13370 or WP_005932357.1 or WP_005933546.1 | -

Genes: WP_221657034.1, fabF, RB604_RS08760, RB604_RS01500, fabD, WP_005931580.1, fabG, RB604_RS21175, RB604_RS04975, WP_007479085.1, WP_224203538.1, RB604_RS13370, WP_005932357.1, WP_005933546.1, WP_025819790.1, WP_005929784.1, RB604_RS20325, RB604_RS14285